Riboflavin metabolism - Methylomonas sp. LL1
KEGG pathway mell00740
Organism: Methylomonas sp. LL1 (Prokaryotes > Bacteria > other Gammaproteobacteria > Methylomonas)
The steps and any description are KEGG's general ones. This genome's genes are matched to them by orthology.
Class: Metabolism > Metabolism of cofactors and vitamins

## Riboflavin biosynthesis, plants and bacteria, GTP => riboflavin/FMN/FAD (module M00125, partly present)
1. GTP => 2,5-Diamino-6-(5-phospho-D-ribosylamino)pyrimidin-4(3H)-one. GTP + 4 H2O <=> Formate + 2,5-Diamino-6-(5-phospho-D-ribosylamino)pyrimidin-4(3H)-one + 2 Orthophosphate (R00425, EC 3.5.4.25). Catalysed by GTP cyclohydrolase II: ribA (IVG45_15985); 3,4-dihydroxy 2-butanone 4-phosphate synthase / GTP cyclohydrolase II: ribB (IVG45_02525).
2. 2,5-Diamino-6-(5-phospho-D-ribosylamino)pyrimidin-4(3H)-one => 5-Amino-6-(5'-phosphoribosylamino)uracil. 2,5-Diamino-6-(5-phospho-D-ribosylamino)pyrimidin-4(3H)-one + H2O <=> 5-Amino-6-(5'-phosphoribosylamino)uracil + Ammonia (R03459, EC 3.5.4.26). Catalysed by diaminohydroxyphosphoribosylaminopyrimidine deaminase / 5-amino-6-(5-phosphoribosylamino)uracil reductase: ribD (IVG45_02515).
3. 5-Amino-6-(5'-phosphoribosylamino)uracil => 5-Amino-6-(5'-phospho-D-ribitylamino)uracil. 5-Amino-6-(5'-phospho-D-ribitylamino)uracil + NADP+ <=> 5-Amino-6-(5'-phosphoribosylamino)uracil + NADPH + H+ (R03458, EC 1.1.1.193). Catalysed by diaminohydroxyphosphoribosylaminopyrimidine deaminase / 5-amino-6-(5-phosphoribosylamino)uracil reductase: ribD.
4. 5-Amino-6-(5'-phospho-D-ribitylamino)uracil => 5-Amino-6-(1-D-ribitylamino)uracil. Reaction R07280. No gene is listed for this step.
5. New starting compound: D-Ribulose 5-phosphate => L-3,4-Dihydroxybutan-2-one 4-phosphate. D-Ribulose 5-phosphate <=> L-3,4-Dihydroxybutan-2-one 4-phosphate + Formate (R07281, EC 4.1.99.12). Catalysed by 3,4-dihydroxy 2-butanone 4-phosphate synthase / GTP cyclohydrolase II: ribB.
6. 5-Amino-6-(1-D-ribitylamino)uracil + L-3,4-Dihydroxybutan-2-one 4-phosphate => 6,7-Dimethyl-8-(D-ribityl)lumazine. 5-Amino-6-(1-D-ribitylamino)uracil + L-3,4-Dihydroxybutan-2-one 4-phosphate <=> 6,7-Dimethyl-8-(D-ribityl)lumazine + 2 H2O + Orthophosphate (R04457, EC 2.5.1.78). Catalysed by 6,7-dimethyl-8-ribityllumazine synthase: ribE (IVG45_02530).
7. 6,7-Dimethyl-8-(D-ribityl)lumazine => Riboflavin. 2 6,7-Dimethyl-8-(D-ribityl)lumazine <=> Riboflavin + 5-Amino-6-(1-D-ribitylamino)uracil (R00066, EC 2.5.1.9). Catalysed by riboflavin synthase: IVG45_02520.
8. Riboflavin => FMN. ATP + Riboflavin <=> ADP + FMN (R00549, EC 2.7.1.26). Catalysed by riboflavin kinase / FMN adenylyltransferase: ribF (IVG45_14975).
9. FMN => FAD. ATP + FMN <=> Diphosphate + FAD (R00161, EC 2.7.7.2). Catalysed by riboflavin kinase / FMN adenylyltransferase: ribF.

## Further reactions
  FMN => Riboflavin. FMN + H2O <=> Riboflavin + Orthophosphate (R00548, EC 3.1.3.2). Catalysed by acid phosphatase (class A): IVG45_09140.
  Reduced FMN => Dimethylbenzimidazole. Reduced FMN + Oxygen <=> Dimethylbenzimidazole + D-Erythrose 4-phosphate + H2O (R09083, EC 1.13.11.79). Catalysed by 5,6-dimethylbenzimidazole synthase: bluB (IVG45_16690).
  Dimethylallyl phosphate + Reduced FMN => Prenylated FMNH2. Dimethylallyl phosphate + Reduced FMN <=> Prenylated FMNH2 + Orthophosphate (R11225, EC 2.5.1.129). Catalysed by flavin prenyltransferase: IVG45_20180.
  Dimethylallyl diphosphate => Dimethylallyl phosphate. Dimethylallyl diphosphate + H2O <=> Dimethylallyl phosphate + Orthophosphate (R12896, EC 3.6.1.-). Catalysed by ADP-ribose diphosphatase: IVG45_01630.
